A KEGG organism pathway
Organism: Ehrlichia chaffeensis Jax (Prokaryotes > Bacteria > Alphaproteobacteria > Ehrlichia)
Genes are placed on KEGG's reference pathway by orthology. The organism may not use every step.
Only part of this genome's gene assignments is listed here.

Genes:
  pnp (ECHJAX_0409): polyribonucleotide nucleotidyltransferase [K00962; EC 2.7.7.8]
  ruvC (ECHJAX_0003): crossover junction endodeoxyribonuclease RuvC [K01159; EC 3.1.21.10]
  dnaB (ECHJAX_0670): replicative DNA helicase [K02314; EC 5.6.2.3]
  dnaG (ECHJAX_0379): DNA primase [K02316; EC 2.7.7.101]
  dnaE1 (ECHJAX_0230): DNA polymerase III subunit alpha [K02337; EC 2.7.7.7]
  holA (ECHJAX_0965): DNA polymerase III subunit delta [K02340; EC 2.7.7.7]
  ECHJAX_0339: ATPase associated with various cellular activities family protein [K02341; EC 2.7.7.7]
  dnaQ (ECHJAX_0596): DNA polymerase III subunit epsilon [K02342; EC 2.7.7.7]
  dnaX (ECHJAX_0018): DNA polymerase III subunit gamma/tau [K02343; EC 2.7.7.7]
  ssb (ECHJAX_0328): single-strand DNA-binding protein [K03111]
  ECHJAX_0788: ruvA, C-terminal domain protein [K03550]
  ruvB (ECHJAX_0789): holliday junction DNA helicase RuvB [K03551; EC 5.6.2.4]
  recA (ECHJAX_0072): recombination protein RecA [K03553]
  recO (ECHJAX_0588): DNA repair protein RecO (recombination protein O) [K03584]
  priA (ECHJAX_0638): primosomal protein N' (replication factor Y) (superfamily II helicase) [K04066; EC 5.6.2.4]
  recR (ECHJAX_0305): recombination protein RecR [K06187]
  recJ (ECHJAX_0068): single-stranded-DNA-specific exonuclease [K07462; EC 3.1.-.-]

Name of this pathway: Homologous recombination - Ehrlichia chaffeensis Jax
KEGG pathway echj03440
Class: Genetic Information Processing > Replication and repair
